One subsystem of EMBL GEMs Anaerococcus tetradius ATCC 35098, a genome-scale metabolic model of Anaerococcus tetradius ATCC 35098: 72 reactions and 80 genes.
The model file names no subsystems; reactions are grouped by the subsystem or pathway that their identifiers have in BiGG, VMH, KEGG or MetaCyc, so a group may be only a fragment of its pathway.

1. 2 Phosphoglycolate transport inout via proton symport
   H+ [extracellular space] + 2-Phosphoglycolate [extracellular space] <-> 2-Phosphoglycolate [cytosol] + H+ [cytosol]

2. 4 aminobenzoate extracellular to cytosol
   4-Aminobenzoate [extracellular space] <-> 4-Aminobenzoate [cytosol]

3. Agmatine/putrescine antiporter (periplasm)
   Putrescine [cytosol] + Agmatine [periplasm] <-> Agmatine [cytosol] + Putrescine [periplasm]

4. L-alanine transport via ABC system
   ATP [cytosol] + H2O [cytosol] + L-Alanine [extracellular space] -> ADP [cytosol] + L-Alanine [cytosol] + H+ [cytosol] + Phosphate [cytosol]
   Genes: WP_004835840.1 and WP_004835842.1 and WP_004835844.1 and WP_004835845.1 and WP_004835846.1

5. L-arabinose transport via ABC system, EC 3.6.3.17
   ATP [cytosol] + H2O [cytosol] + L-Arabinose [extracellular space] -> ADP [cytosol] + L-Arabinose [cytosol] + H+ [cytosol] + Phosphate [cytosol]
   Genes: WP_004836620.1 and WP_004836621.1 and WP_004836622.1

6. L-arabinose transport via proton symport
   L-Arabinose [extracellular space] + H+ [extracellular space] <-> L-Arabinose [cytosol] + H+ [cytosol]
   Genes: WP_004836697.1

7. L aspartate reversible transport via proton symport
   L-Aspartate [extracellular space] + H+ [extracellular space] <-> L-Aspartate [cytosol] + H+ [cytosol]
   Genes: WP_004837040.1

8. Butanesulfonate transport via ABC system
   ATP [cytosol] + H2O [cytosol] + Butanesulfonate [extracellular space] -> ADP [cytosol] + H+ [cytosol] + Phosphate [cytosol] + Butanesulfonate [cytosol]

9. Calcium efflux  via ABC system, EC 3.6.3, 3.6.3.8
   ATP [cytosol] + Calcium [cytosol] + H2O [cytosol] -> ADP [cytosol] + H+ [cytosol] + Phosphate [cytosol] + Calcium [extracellular space]
   Genes: WP_004837535.1

10. Cadmium transport out via ABC system, EC 3.6.3.46
   ATP [cytosol] + Cadmium [cytosol] + H2O [cytosol] -> ADP [cytosol] + H+ [cytosol] + Phosphate [cytosol] + Cadmium [extracellular space]
   Genes: WP_004836521.1 or WP_004836971.1

11. Choline sulfate transport in via ABC system
   ATP [cytosol] + H2O [cytosol] + Choline sulfate [extracellular space] -> ADP [cytosol] + H+ [cytosol] + Phosphate [cytosol] + Choline sulfate [cytosol]

12. COAt
   CoA [extracellular space] <-> CoA [cytosol]

13. Cytosine transport in via proton symport
   Cytosine [extracellular space] + H+ [extracellular space] -> Cytosine [cytosol] + H+ [cytosol]
   Genes: WP_004836986.1

14. Copper export via ATPase, EC 3.6.3.4
   ATP [cytosol] + Cu2+ [cytosol] + H2O [cytosol] -> ADP [cytosol] + H+ [cytosol] + Phosphate [cytosol] + Cu2+ [extracellular space]
   Genes: WP_004835934.1 or WP_040349495.1

15. Cys Gly transport in via symport
   Cys-Gly [extracellular space] + H+ [extracellular space] -> Cys-Gly [cytosol] + H+ [cytosol]

16. D-alanine transport via proton symport
   D-Alanine [extracellular space] + H+ [extracellular space] <-> D-Alanine [cytosol] + H+ [cytosol]
   Genes: WP_004836599.1 or WP_004837540.1

17. Dodecanoate transport via proton symport
   Dodecanoate (n-C12:0) [periplasm] + H+ [periplasm] -> Dodecanoate (n-C12:0) [cytosol] + H+ [cytosol]

18. Dextrin transport in via proton symport
   H+ [extracellular space] + Dextrin [extracellular space] -> H+ [cytosol] + Dextrin [cytosol]

19. D-serine transport via proton symport
   H+ [extracellular space] + D-Serine [extracellular space] <-> H+ [cytosol] + D-Serine [cytosol]
   Genes: WP_004836599.1

20. DTMP transport inout via proton symport
   DTMP [extracellular space] + H+ [extracellular space] <-> DTMP [cytosol] + H+ [cytosol]

21. Iron (II) transport via ABC system
   ATP [cytosol] + H2O [cytosol] + Fe2+ [extracellular space] -> ADP [cytosol] + Fe2+ [cytosol] + H+ [cytosol] + Phosphate [cytosol]
   Genes: WP_004835995.1 or WP_004836828.1 or (WP_004836751.1 and WP_004837754.1) or (WP_004836827.1 and WP_004836828.1)

22. Iron (III) transport via ABC system, EC 3.6.3.30
   ATP [cytosol] + H2O [cytosol] + Fe3+ [extracellular space] -> ADP [cytosol] + Fe3+ [cytosol] + H+ [cytosol] + Phosphate [cytosol]
   Genes: (WP_004836751.1 and WP_004837754.1) or (WP_004837633.1 and WP_004837634.1 and WP_004837635.1)

23. Folate transport via proton simport
   H+ [extracellular space] + Folate [extracellular space] <-> H+ [cytosol] + Folate [cytosol]

24. D-fructose transport via PEP:Pyr PTS
   Phosphoenolpyruvate [cytosol] + D-Fructose [extracellular space] -> D-Fructose 1-phosphate [cytosol] + Pyruvate [cytosol]
   Genes: WP_040349542.1 or (WP_004836040.1 and WP_004836651.1 and WP_040349542.1)

25. D-galactose transport via ABC system, EC 3.6.3.17
   ATP [cytosol] + H2O [cytosol] + D-Galactose [extracellular space] -> ADP [cytosol] + D-Galactose [cytosol] + H+ [cytosol] + Phosphate [cytosol]
   Genes: WP_004836670.1 and WP_004836671.1 and WP_004836672.1

26. Galactitol transport via PEP:Pyr PTS
   Phosphoenolpyruvate [cytosol] + Galactitol [extracellular space] -> Galactitol 1-phosphate [cytosol] + Pyruvate [cytosol]

27. D-glucosamine transport via PEP:Pyr PTS
   Phosphoenolpyruvate [cytosol] + D-Glucosamine [extracellular space] -> D-Glucosamine 6-phosphate [cytosol] + Pyruvate [cytosol]
   Genes: WP_004836040.1 and WP_004836041.1 and WP_004837617.1 and WP_004837618.1 and WP_004837619.1

28. D-glucose transport via PEP:Pyr PTS
   Phosphoenolpyruvate [cytosol] + D-Glucose [extracellular space] -> D-Glucose 6-phosphate [cytosol] + Pyruvate [cytosol]
   Genes: WP_004836040.1 and WP_004836041.1 and WP_004837617.1 and WP_004837618.1 and WP_004837619.1

29. L-glutamate transport via ABC system, EC 3.6.3.21
   ATP [cytosol] + H2O [cytosol] + L-Glutamate [extracellular space] -> ADP [cytosol] + L-Glutamate [cytosol] + H+ [cytosol] + Phosphate [cytosol]
   Genes: WP_004836746.1 and WP_004837206.1

30. L glutamate transport via proton symport  reversible
   L-Glutamate [extracellular space] + H+ [extracellular space] <-> L-Glutamate [cytosol] + H+ [cytosol]
   Genes: WP_004837040.1 or WP_004837400.1

31. Na+/glutamate symport
   L-Glutamate [extracellular space] + Sodium [extracellular space] -> L-Glutamate [cytosol] + Sodium [cytosol]
   Genes: WP_004837040.1 or WP_004837400.1

32. Glycerol transport via uniport (facilitated diffusion)
   Glycerol [extracellular space] -> Glycerol [cytosol]
   Genes: WP_004836794.1

33. Hexadecanoate transport via proton symport
   H+ [periplasm] + Hexadecanoate (n-C16:0) [periplasm] -> H+ [cytosol] + Hexadecanoate (n-C16:0) [cytosol]

34. L-isoleucine transport via ABC system
   ATP [cytosol] + H2O [cytosol] + L-Isoleucine [extracellular space] -> ADP [cytosol] + H+ [cytosol] + L-Isoleucine [cytosol] + Phosphate [cytosol]
   Genes: WP_004835840.1 and WP_004835842.1 and WP_004835844.1 and WP_004835845.1 and WP_004835846.1

35. L isoleucine reversible transport via proton symport
   H+ [extracellular space] + L-Isoleucine [extracellular space] <-> H+ [cytosol] + L-Isoleucine [cytosol]
   Genes: WP_040349399.1 or (WP_004836842.1 and WP_004836843.1)

36. Lactose transport via ABC system (import)
   ATP [cytosol] + H2O [cytosol] + Lactose [extracellular space] -> ADP [cytosol] + H+ [cytosol] + Lactose [cytosol] + Phosphate [cytosol]
   Genes: WP_004836620.1 and WP_004836621.1 and WP_004836622.1

37. L-leucine transport via ABC system
   ATP [cytosol] + H2O [cytosol] + L-Leucine [extracellular space] -> ADP [cytosol] + H+ [cytosol] + L-Leucine [cytosol] + Phosphate [cytosol]
   Genes: WP_004835840.1 and WP_004835842.1 and WP_004835844.1 and WP_004835845.1 and WP_004835846.1

38. L leucine reversible transport via proton symport
   H+ [extracellular space] + L-Leucine [extracellular space] <-> H+ [cytosol] + L-Leucine [cytosol]
   Genes: WP_040349399.1 or (WP_004836842.1 and WP_004836843.1)

39. L LACt3
   L-Lactate [cytosol] + H+ [extracellular space] -> H+ [cytosol] + L-Lactate [extracellular space]
   Genes: WP_004835785.1

40. Malate HNa lactate antiporter
   L-Lactate [cytosol] + Sodium [cytosol] + 2 H+ [extracellular space] + L-Malate [extracellular space] -> 2 H+ [cytosol] + L-Malate [cytosol] + L-Lactate [extracellular space] + Sodium [extracellular space]
   Genes: WP_004836980.1

41. Na+/malate symporter
   L-Malate [extracellular space] + Sodium [extracellular space] -> L-Malate [periplasm] + Sodium [periplasm]

42. Maltose transport via PEP:Pyr PTS
   Phosphoenolpyruvate [cytosol] + Maltose [extracellular space] -> Maltose 6'-phosphate [cytosol] + Pyruvate [cytosol]
   Genes: WP_004836040.1 and WP_004836651.1 and WP_004837175.1

43. D-mannose transport via PEP:Pyr PTS
   Phosphoenolpyruvate [cytosol] + D-Mannose [extracellular space] -> D-Mannose 6-phosphate [cytosol] + Pyruvate [cytosol]
   Genes: WP_004836040.1 and WP_004836041.1 and WP_004837617.1 and WP_004837618.1 and WP_004837619.1

44. L-methionine transport via ABC system
   ATP [cytosol] + H2O [cytosol] + L-Methionine [extracellular space] -> ADP [cytosol] + H+ [cytosol] + L-Methionine [cytosol] + Phosphate [cytosol]
   Genes: WP_004837424.1 and WP_004837425.1 and WP_004837426.1

45. Magnesium transport via ABC system, EC 3.6.3.2
   ATP [cytosol] + H2O [cytosol] + Magnesium [extracellular space] -> ADP [cytosol] + H+ [cytosol] + Magnesium [cytosol] + Phosphate [cytosol]
   Genes: WP_004836839.1

46. Magnesium transport in/out via permease (no H+)
   Magnesium [extracellular space] -> Magnesium [cytosol]
   Genes: WP_004837415.1

47. Manganese transport via ABC system, EC 3.6.3.35
   ATP [cytosol] + H2O [cytosol] + Mn2+ [extracellular space] -> ADP [cytosol] + H+ [cytosol] + Mn2+ [cytosol] + Phosphate [cytosol]
   Genes: WP_004836513.1 or (WP_004836601.1 and WP_004836602.1 and WP_004836603.1 and WP_081445717.1)

48. Molybdate transport via ABC system, EC 3.6.3.29
   ATP [cytosol] + H2O [cytosol] + Molybdate [extracellular space] -> ADP [cytosol] + H+ [cytosol] + Molybdate [cytosol] + Phosphate [cytosol]
   Genes: WP_004836856.1 and WP_004836857.1 and WP_004836858.1

49. Nitrate transport in via proton symport
   H+ [extracellular space] + Nitrate [extracellular space] -> H+ [cytosol] + Nitrate [cytosol]

50. Octadecanoate transport via proton symport
   H+ [periplasm] + Octadecanoate (n-C18:0) [periplasm] -> H+ [cytosol] + Octadecanoate (n-C18:0) [cytosol]

51. Octadecenoate transport via proton symport
   H+ [periplasm] + Octadecenoate (n-C18:1) [periplasm] -> H+ [cytosol] + Octadecenoate (n-C18:1) [cytosol]

52. L phenylalanine reversible transport via proton symport
   H+ [extracellular space] + L-Phenylalanine [extracellular space] <-> H+ [cytosol] + L-Phenylalanine [cytosol]

53. Phosphate transport via ABC system, EC 3.6.3.27
   ATP [cytosol] + H2O [cytosol] + Phosphate [extracellular space] -> ADP [cytosol] + H+ [cytosol] + 2 Phosphate [cytosol]
   Genes: WP_004836897.1 or (WP_004836894.1 and WP_004836895.1 and WP_004836896.1 and WP_004836897.1)

54. Phosphate transport in/out via three Na+ symporter
   3 Sodium [extracellular space] + Phosphate [extracellular space] -> 3 Sodium [cytosol] + Phosphate [cytosol]
   Genes: WP_004836568.1

55. Raffinose transport in via proton symport
   H+ [extracellular space] + Raffinose [extracellular space] -> H+ [cytosol] + Raffinose [cytosol]

56. Riboflavin transport in via proton symport
   H+ [extracellular space] + Riboflavin [extracellular space] -> H+ [cytosol] + Riboflavin [cytosol]
   Genes: WP_004837603.1

57. Sulfate transport in via proton symport
   H+ [extracellular space] + Sulfate [extracellular space] -> H+ [cytosol] + Sulfate [cytosol]
   Genes: WP_040349369.1

58. Spermidine transport via ABC system, EC 3.6.3.31
   ATP [cytosol] + H2O [cytosol] + Spermidine [extracellular space] -> ADP [cytosol] + H+ [cytosol] + Phosphate [cytosol] + Spermidine [cytosol]
   Genes: WP_004836362.1 and WP_004836364.1 and WP_004836367.1 and WP_040349265.1

59. Sulfur diffusion
   Sulfur [extracellular space] <-> Sulfur [cytosol]
   Genes: none (spontaneous)

60. Sucrose transport via PEP:Pyr PTS
   Phosphoenolpyruvate [cytosol] + Sucrose [extracellular space] -> Pyruvate [cytosol] + Sucrose 6-phosphate [cytosol]
   Genes: WP_004836040.1 and WP_004836651.1 and WP_004837531.1

61. Thymine transport inout via proton symport
   H+ [extracellular space] + Thymine [extracellular space] <-> H+ [cytosol] + Thymine [cytosol]

62. Trehalose transport via PEP:Pyr PTS, EC 2.7.1.69
   Phosphoenolpyruvate [cytosol] + Trehalose [extracellular space] -> Pyruvate [cytosol] + Alpha,alpha'-Trehalose 6-phosphate [cytosol]

63. L tryptophan reversible transport via proton symport
   H+ [extracellular space] + L-Tryptophan [extracellular space] <-> H+ [cytosol] + L-Tryptophan [cytosol]
   Genes: WP_004837034.1

64. Tetradecanoate transport via proton symport
   H+ [periplasm] + Tetradecanoate (n-C14:0) [periplasm] -> H+ [cytosol] + Tetradecanoate (n-C14:0) [cytosol]

65. L tyrosine reversible transport via proton symport
   H+ [extracellular space] + L-Tyrosine [extracellular space] <-> H+ [cytosol] + L-Tyrosine [cytosol]

66. Uracil transport in via proton symport
   H+ [extracellular space] + Uracil [extracellular space] -> H+ [cytosol] + Uracil [cytosol]
   Genes: WP_004837410.1

67. L-valine transport via ABC system
   ATP [cytosol] + H2O [cytosol] + L-Valine [extracellular space] -> ADP [cytosol] + H+ [cytosol] + Phosphate [cytosol] + L-Valine [cytosol]
   Genes: WP_004835840.1 and WP_004835842.1 and WP_004835844.1 and WP_004835845.1 and WP_004835846.1

68. L valine reversible transport via proton symport
   H+ [extracellular space] + L-Valine [extracellular space] <-> H+ [cytosol] + L-Valine [cytosol]
   Genes: WP_040349399.1 or (WP_004836842.1 and WP_004836843.1)

69. Xanthine transport in via proton symport
   H+ [extracellular space] + Xanthine [extracellular space] -> H+ [cytosol] + Xanthine [cytosol]
   Genes: WP_004836871.1 or WP_004836873.1

70. Zinc transport via ABC system, EC 3.6.3.5
   ATP [cytosol] + H2O [cytosol] + Zinc [extracellular space] -> ADP [cytosol] + H+ [cytosol] + Phosphate [cytosol] + Zinc [cytosol]
   Genes: WP_004836513.1

71. Cobalt transport via ABC system
   ATP [cytosol] + H2O [cytosol] + Co2+ [extracellular space] -> ADP [cytosol] + Co2+ [cytosol] + H+ [cytosol] + Phosphate [cytosol]
   Genes: (WP_004837219.1 and WP_004837220.1) or (WP_004836848.1 and WP_004836849.1 and WP_004836850.1)

72. Cobalt (Co+2) transport via diffusion (extracellular to cytoplasm)
   Co2+ [cytosol] <-> Co2+ [extracellular space]

Subsystem: Transport